One subsystem of Core_model_1_0_0_alpha (Subasree514/Flux_Simulations), a genome-scale metabolic model of an organism or community that the file does not name: 27 reactions.

reaction | equation | compartment | EC | gene rule | PMID
ACONITATEDEHYDR-RXN:Aconitate hydratase | Citrate <-> H2O + CIS-ACONITATE | cytoplasm | 4.2.1.3 | - | -
ACONITATEHYDR-RXN:NIL | CIS-ACONITATE + H2O <-> THREO-DS-ISO-CITRATE | cytoplasm | 4.2.1.3 | - | -
ISOCITDEH-RXN:Isocitrate dehydrogenase (NADP+) | NADP + THREO-DS-ISO-CITRATE <-> 2-KETOGLUTARATE + CARBON-DIOXIDE + NADPH | cytoplasm | 1.1.1.42 | - | -
ASPAMINOTRANS-RXN:Aspartate aminotransferase | 2-KETOGLUTARATE + L-ASPARTATE <-> L-Glutamate + OXALACETIC_ACID | cytoplasm | 2.6.1.1 | - | -
MALATE-DEH-RXN:Malate dehydrogenase | L-Malate + NAD <-> H+ + NADH + OXALACETIC_ACID | cytoplasm | 1.1.1.37 | - | -
ASPAMINOTRANS-RXN:Aspartate aminotransferase | L-ASPARTATE + 2-KETOGLUTARATE <-> OXALACETIC_ACID + L-Glutamate | plastid | 2.6.1.1 | - | -
MALATE-DEH-RXN:Malate dehydrogenase | L-Malate + NAD <-> H+ + NADH + OXALACETIC_ACID | plastid | 1.1.1.37 | - | -
FUMHYDR-RXN:Fumarate hydratase | H2O + Fumarate <-> L-Malate | cytoplasm | 4.2.1.2 | - | -
INORGPYROPHOSPHAT-RXN:Inorganic pyrophosphatase | H2O + PPi -> 2 Pi + H+ | mitochondrion | 3.6.1.1 | - | -
ISOCITDEH-RXN:Isocitrate dehydrogenase (NADP+) | THREO-DS-ISO-CITRATE + NADP <-> CARBON-DIOXIDE + 2-KETOGLUTARATE + NADPH | peroxisome | 1.1.1.42 | - | -
ASPAMINOTRANS-RXN:Aspartate aminotransferase | L-ASPARTATE + 2-KETOGLUTARATE <-> OXALACETIC_ACID + L-Glutamate | peroxisome | 2.6.1.1 | - | -
CITSYN-RXN:Citrate (si)-synthase | H2O + OXALACETIC_ACID + ACETYL-COA -> Citrate + H+ + CO-A | peroxisome | 2.3.3.1 | - | -
MALATE-DEH-RXN:Malate dehydrogenase | L-Malate + NAD <-> H+ + NADH + OXALACETIC_ACID | peroxisome | 1.1.1.37 | - | -
PEPCARBOX-RXN:Phosphoenolpyruvate carboxylase | H2CO3 + PHOSPHO-ENOL-PYRUVATE -> Pi + OXALACETIC_ACID | cytoplasm | 4.1.1.31 | - | -
2OXOGLUTARATEDEH-RXN:NIL | CO-A + 2-KETOGLUTARATE + NAD -> CARBON-DIOXIDE + SUC-COA + NADH | mitochondrion | - | - | -
ISOCITDEH-RXN:Isocitrate dehydrogenase (NADP+) | THREO-DS-ISO-CITRATE + NADP <-> NADPH + CARBON-DIOXIDE + 2-KETOGLUTARATE | mitochondrion | 1.1.1.42 | - | -
ASPAMINOTRANS-RXN:Aspartate aminotransferase | L-ASPARTATE + 2-KETOGLUTARATE <-> L-Glutamate + OXALACETIC_ACID | mitochondrion | 2.6.1.1 | - | -
CITSYN-RXN:Citrate (si)-synthase | H2O + OXALACETIC_ACID + ACETYL-COA -> Citrate + CO-A + H+ | mitochondrion | 2.3.3.1 | - | -
ACONITATEDEHYDR-RXN:Aconitate hydratase | Citrate <-> H2O + CIS-ACONITATE | mitochondrion | 4.2.1.3 | - | -
ACONITATEHYDR-RXN:NIL | H2O + CIS-ACONITATE <-> THREO-DS-ISO-CITRATE | mitochondrion | 4.2.1.3 | - | -
ISOCITRATE-DEHYDROGENASE-NAD+-RXN:Isocitrate dehydrogenase (NAD+) | THREO-DS-ISO-CITRATE + NAD -> CARBON-DIOXIDE + 2-KETOGLUTARATE + NADH | mitochondrion | 1.1.1.41 | - | -
MALATE-DEH-RXN:Malate dehydrogenase | L-Malate + NAD <-> OXALACETIC_ACID + H+ + NADH | mitochondrion | 1.1.1.37 | - | -
SUCCCOASYN-RXN:Succinate--CoA ligase (ADP-forming) | Pi + SUC-COA + ADP -> CO-A + ATP + Succinate | mitochondrion | 6.2.1.5 | - | -
SUCCINATE-DEHYDROGENASE-UBIQUINONE-RXN:Succinate dehydrogenase (ubiquinone) | Succinate [mitochondrion] + UBIQUINONE [mitochondrion innermembrane interacting with inter membrane space] -> Fumarate [mitochondrion] + UBIQUINOL [mitochondrion innermembrane interacting with inter membrane space] | several | 1.3.5.1 | - | -
FUMHYDR-RXN:Fumarate hydratase | Fumarate + H2O <-> L-Malate | mitochondrion | 4.2.1.2 | - | -
SUCCINATE-DEHYDROGENASE-UBIQUINONE-RXN:Succinate dehydrogenase (ubiquinone) | UBIQUINONE [mitochondrion innermembrane interacting with cristal space] + Succinate [mitochondrion] -> Fumarate [mitochondrion] + UBIQUINOL [mitochondrion innermembrane interacting with cristal space] | several | 1.3.5.1 | - | -
SUCCINYL-COA-HYDROLASE-RXN:Succinyl-CoA hydrolase | SUC-COA + H2O -> H+ + CO-A + Succinate | mitochondrion | 3.1.2.3 | - | -

Subsystem: TCA cycle II (plants)